One subsystem of EMBL GEMs Adlercreutzia equolifaciens DSM 19450, a genome-scale metabolic model of Adlercreutzia equolifaciens DSM 19450: 89 reactions and 28 genes.
The model file names no subsystems; reactions are grouped by the subsystem or pathway that their identifiers have in BiGG, VMH, KEGG or MetaCyc, so a group may be only a fragment of its pathway.

1. 3-oxoacyl-[acyl-carrier-protein] reductase (n-C4:0), EC 1.1.1.100
   Acetoacetyl-ACP + H+ + NADPH <=> (3R)-3-Hydroxyacyl-[acyl-carrier protein] + NADP+  (cytosol)
   Genes: fabG or AEQU_RS07050 or ddr

2. 3-hydroxyacyl-[acyl-carrier-protein] dehydratase (n-C4:0), EC 4.2.1.58
   (3R)-3-Hydroxyacyl-[acyl-carrier protein] => But-2-enoyl-[acyl-carrier protein] + H2O  (cytosol)
   Genes: WP_022739303.1

3. Enoyl-[acyl-carrier-protein] reductase (NADH) (n-C4:0), EC 2.3.1.-
   But-2-enoyl-[acyl-carrier protein] + H+ + NADH => Butyryl-ACP (n-C4:0ACP) + NAD+  (cytosol)
   Genes: AEQU_RS02240

4. 3-oxoacyl-[acyl-carrier-protein] synthase (n-C6:0), EC 2.3.1.86
   Butyryl-ACP (n-C4:0ACP) + H+ + Malonyl-[acyl-carrier protein] => 3-Oxohexanoyl-[acyl-carrier protein] + Acyl carrier protein + CO2  (cytosol)
   Genes: AEQU_RS02235 or fabF

5. 3-oxoacyl-[acyl-carrier-protein] reductase (n-C6:0), EC 2.3.1.86
   3-Oxohexanoyl-[acyl-carrier protein] + H+ + NADPH <=> (R)-3-Hydroxyhexanoyl-[acyl-carrier protein] + NADP+  (cytosol)
   Genes: fabG or AEQU_RS07050 or ddr

6. 3-hydroxyacyl-[acyl-carrier-protein] dehydratase (n-C6:0), EC 4.2.1.59
   (R)-3-Hydroxyhexanoyl-[acyl-carrier protein] => H2O + Trans-Hex-2-enoyl-[acyl-carrier protein]  (cytosol)
   Genes: WP_022739303.1

7. Enoyl-[acyl-carrier-protein] reductase (NADH) (n-C6:0), EC 2.3.1.-
   H+ + NADH + Trans-Hex-2-enoyl-[acyl-carrier protein] => Hexanoyl-ACP (n-C6:0ACP) + NAD+  (cytosol)
   Genes: AEQU_RS02240

8. 3-oxoacyl-[acyl-carrier-protein] synthase (n-C8:0), EC 2.3.1.86
   H+ + Hexanoyl-ACP (n-C6:0ACP) + Malonyl-[acyl-carrier protein] => 3-Oxooctanoyl-[acyl-carrier protein] + Acyl carrier protein + CO2  (cytosol)
   Genes: AEQU_RS02235 or fabF

9. 3-oxoacyl-[acyl-carrier-protein] reductase (n-C8:0), EC 2.3.1.86
   3-Oxooctanoyl-[acyl-carrier protein] + H+ + NADPH <=> (R)-3-Hydroxyoctanoyl-[acyl-carrier protein] + NADP+  (cytosol)
   Genes: fabG or AEQU_RS07050 or ddr

10. 3-hydroxyacyl-[acyl-carrier-protein] dehydratase (n-C8:0), EC 4.2.1.59
   (R)-3-Hydroxyoctanoyl-[acyl-carrier protein] => H2O + Trans-Oct-2-enoyl-[acyl-carrier protein]  (cytosol)
   Genes: WP_022739303.1

11. Enoyl-[acyl-carrier-protein] reductase (NADH) (n-C8:0), EC 2.3.1.-
   H+ + NADH + Trans-Oct-2-enoyl-[acyl-carrier protein] => NAD+ + Octanoyl-ACP (n-C8:0ACP)  (cytosol)
   Genes: AEQU_RS02240

12. 3-oxoacyl-[acyl-carrier-protein] synthase (n-C10:0), EC 2.3.1.86
   H+ + Malonyl-[acyl-carrier protein] + Octanoyl-ACP (n-C8:0ACP) => 3-Oxodecanoyl-[acyl-carrier protein] + Acyl carrier protein + CO2  (cytosol)
   Genes: AEQU_RS02235 or fabF

13. 3-oxoacyl-[acyl-carrier-protein] reductase (n-C10:0), EC 2.3.1.86
   3-Oxodecanoyl-[acyl-carrier protein] + H+ + NADPH <=> (R)-3-Hydroxydecanoyl-[acyl-carrier protein] + NADP+  (cytosol)
   Genes: fabG or AEQU_RS07050 or ddr

14. 3-hydroxyacyl-[acyl-carrier-protein] dehydratase (n-C10:0), EC 4.2.1.59
   (R)-3-Hydroxydecanoyl-[acyl-carrier protein] => H2O + Trans-Dec-2-enoyl-[acyl-carrier protein]  (cytosol)
   Genes: WP_022739303.1

15. Enoyl-[acyl-carrier-protein] reductase (NADH) (n-C10:0), EC 2.3.1.-
   H+ + NADH + Trans-Dec-2-enoyl-[acyl-carrier protein] => Decanoyl-ACP (n-C10:0ACP) + NAD+  (cytosol)
   Genes: AEQU_RS02240

16. 3-oxoacyl-[acyl-carrier-protein] synthase (n-C12:0), EC 2.3.1.86
   Decanoyl-ACP (n-C10:0ACP) + H+ + Malonyl-[acyl-carrier protein] => 3-Oxododecanoyl-[acyl-carrier protein] + Acyl carrier protein + CO2  (cytosol)
   Genes: AEQU_RS02235 or fabF

17. 3-oxoacyl-[acyl-carrier-protein] reductase (n-C12:0), EC 2.3.1.86
   3-Oxododecanoyl-[acyl-carrier protein] + H+ + NADPH <=> (R)-3-Hydroxydodecanoyl-[acyl-carrier protein] + NADP+  (cytosol)
   Genes: fabG or AEQU_RS07050 or ddr

18. 3-hydroxyacyl-[acyl-carrier-protein] dehydratase (n-C12:0), EC 4.2.1.59
   (R)-3-Hydroxydodecanoyl-[acyl-carrier protein] => H2O + Trans-Dodec-2-enoyl-[acyl-carrier protein]  (cytosol)
   Genes: WP_022739303.1

19. Enoyl-[acyl-carrier-protein] reductase (NADH) (n-C12:0), EC 2.3.1.-
   H+ + NADH + Trans-Dodec-2-enoyl-[acyl-carrier protein] => Dodecanoyl-ACP (n-C12:0ACP) + NAD+  (cytosol)
   Genes: AEQU_RS02240

20. 3-oxoacyl-[acyl-carrier-protein] synthase (n-C14:0), EC 2.3.1.86
   Dodecanoyl-ACP (n-C12:0ACP) + H+ + Malonyl-[acyl-carrier protein] => 3-Oxotetradecanoyl-[acyl-carrier protein] + Acyl carrier protein + CO2  (cytosol)
   Genes: AEQU_RS02235 or fabF

21. 3-oxoacyl-[acyl-carrier-protein] reductase (n-C14:0), EC 2.3.1.86
   3-Oxotetradecanoyl-[acyl-carrier protein] + H+ + NADPH <=> (R)-3-Hydroxytetradecanoyl-[acyl-carrier protein] + NADP+  (cytosol)
   Genes: fabG or AEQU_RS07050 or ddr

22. 3-hydroxyacyl-[acyl-carrier-protein] dehydratase (n-C14:0), EC 4.2.1.59
   (R)-3-Hydroxytetradecanoyl-[acyl-carrier protein] => H2O + Trans-Tetradec-2-enoyl-[acyl-carrier protein]  (cytosol)
   Genes: WP_022739303.1

23. Enoyl-[acyl-carrier-protein] reductase (NADH) (n-C14:0), EC 2.3.1.-
   H+ + NADH + Trans-Tetradec-2-enoyl-[acyl-carrier protein] => Myristoyl-ACP (n-C14:0ACP) + NAD+  (cytosol)
   Genes: AEQU_RS02240

24. 3-oxoacyl-[acyl-carrier-protein] synthase (n-C16:0), EC 2.3.1.86
   H+ + Malonyl-[acyl-carrier protein] + Myristoyl-ACP (n-C14:0ACP) => 3-Oxohexadecanoyl-[acyl-carrier protein] + Acyl carrier protein + CO2  (cytosol)
   Genes: AEQU_RS02235 or fabF

25. 3-oxoacyl-[acyl-carrier-protein] reductase (n-C16:0), EC 2.3.1.86
   3-Oxohexadecanoyl-[acyl-carrier protein] + H+ + NADPH <=> R-3-hydroxypalmitoyl-[acyl-carrier protein] + NADP+  (cytosol)
   Genes: fabG or AEQU_RS07050 or ddr

26. 3-hydroxyacyl-[acyl-carrier-protein] dehydratase (n-C16:0), EC 4.2.1.59
   R-3-hydroxypalmitoyl-[acyl-carrier protein] => H2O + Trans-Hexadec-2-enoyl-[acyl-carrier protein]  (cytosol)
   Genes: WP_022739303.1

27. Enoyl-[acyl-carrier-protein] reductase (NADH) (n-C16:0), EC 1.3.1.9
   H+ + NADH + Trans-Hexadec-2-enoyl-[acyl-carrier protein] => NAD+ + Palmitoyl-ACP (n-C16:0ACP)  (cytosol)
   Genes: AEQU_RS02240

28. 3-oxoacyl-[acyl-carrier-protein] synthase (n-C18:0), EC 2.3.1.41
   H+ + Malonyl-[acyl-carrier protein] + Palmitoyl-ACP (n-C16:0ACP) => 3-Oxooctadecanoyl-[acyl-carrier protein] + Acyl carrier protein + CO2  (cytosol)
   Genes: AEQU_RS02235 or fabF

29. 3-oxoacyl-[acyl-carrier-protein] reductase (n-C18:0), EC 1.1.1.100
   3-Oxooctadecanoyl-[acyl-carrier protein] + H+ + NADPH <=> (R)-3-Hydroxyoctadecanoyl-[acyl-carrier protein] + NADP+  (cytosol)
   Genes: fabG or AEQU_RS07050 or ddr

30. 3-hydroxyacyl-[acyl-carrier-protein] dehydratase (n-C18:0), EC 4.2.1.61
   (R)-3-Hydroxyoctadecanoyl-[acyl-carrier protein] => H2O + Trans-octadec-2-enoyl-[acyl-carrier protein]  (cytosol)
   Genes: WP_022739303.1

31. Enoyl-[acyl-carrier-protein] reductase (NADH) (n-C18:0), EC 1.3.1.9
   H+ + NADH + Trans-octadec-2-enoyl-[acyl-carrier protein] => NAD+ + Octadecanoyl-ACP (n-C18:0ACP)  (cytosol)
   Genes: AEQU_RS02240

32. Acyl-[acyl-carrier-protein] synthetase  (n-C16:0), EC 6.2.1.20
   Acyl carrier protein + ATP + Hexadecanoate (n-C16:0) => AMP + Palmitoyl-ACP (n-C16:0ACP) + Diphosphate  (cytosol)

33. Acyl-[acyl-carrier-protein] synthetase  (n-C16:1)
   Acyl carrier protein + ATP + Hexadecenoate (n-C16:1) => AMP + Cis-hexadec-9-enoyl-[acyl-carrier protein] (n-C16:1) + Diphosphate  (cytosol)

34. 3-oxoacyl-[acyl-carrier-protein] synthase (n-C18:1), EC 2.3.1.179
   H+ + Cis-hexadec-9-enoyl-[acyl-carrier protein] (n-C16:1) + Malonyl-[acyl-carrier protein] => 3-oxo-cis-vacc-11-enoyl-[acyl-carrier protein] + Acyl carrier protein + CO2  (cytosol)
   Genes: AEQU_RS02235 or fabF

35. 3-oxoacyl-[acyl-carrier-protein] reductase (n-C18:1), EC 1.1.1.100
   3-oxo-cis-vacc-11-enoyl-[acyl-carrier protein] + H+ + NADPH => (R)-3-hydroxy-cis-vacc-11-enoyl-[acyl-carrier protein] + NADP+  (cytosol)
   Genes: fabG or AEQU_RS07050 or ddr

36. 3-hydroxyacyl-[acyl-carrier-protein] dehydratase (n-C18:1), EC 4.2.1.61
   (R)-3-hydroxy-cis-vacc-11-enoyl-[acyl-carrier protein] => H2O + Trans-3-cis-11-vacceoyl-[acyl-carrier protein]  (cytosol)
   Genes: WP_022739303.1

37. Enoyl-[acyl-carrier-protein] reductase (NADH) (n-C18:1), EC 1.3.1.9
   H+ + NADH + Trans-3-cis-11-vacceoyl-[acyl-carrier protein] => NAD+ + Cis-octadec-11-enoyl-[acyl-carrier protein] (n-C18:1)  (cytosol)
   Genes: AEQU_RS02240

38. Acyl-[acyl-carrier-protein] synthetase  (n-C18:0), EC 6.2.1.20
   Acyl carrier protein + ATP + Octadecanoate (n-C18:0) => AMP + Octadecanoyl-ACP (n-C18:0ACP) + Diphosphate  (cytosol)

39. Trans-2-decenoyl-ACP isomerase
   Trans-Dec-2-enoyl-[acyl-carrier protein] <=> Cis-dec-3-enoyl-[acyl-carrier protein] (n-C10:1)  (cytosol)

40. 3-oxoacyl-[acyl-carrier-protein] synthase (n-C12:1), EC 2.3.1.41
   Cis-dec-3-enoyl-[acyl-carrier protein] (n-C10:1) + H+ + Malonyl-[acyl-carrier protein] => 3-oxo-cis-dodec-5-enoyl-[acyl-carrier protein] + Acyl carrier protein + CO2  (cytosol)
   Genes: AEQU_RS02235 or fabF

41. 3-oxoacyl-[acyl-carrier-protein] reductase (n-C12:1), EC 1.1.1.100
   3-oxo-cis-dodec-5-enoyl-[acyl-carrier protein] + H+ + NADPH => (R)-3-hydroxy-cis-dodec-5-enoyl-[acyl-carrier protein] + NADP+  (cytosol)
   Genes: fabG or AEQU_RS07050 or ddr

42. 3-hydroxyacyl-[acyl-carrier-protein] dehydratase (n-C12:1), EC 4.2.1.61
   (R)-3-hydroxy-cis-dodec-5-enoyl-[acyl-carrier protein] => H2O + Trans-3-cis-5-dodecenoyl-[acyl-carrier protein]  (cytosol)
   Genes: WP_022739303.1

43. Enoyl-[acyl-carrier-protein] reductase (NADH) (n-C12:1), EC 1.3.1.9
   H+ + NADH + Trans-3-cis-5-dodecenoyl-[acyl-carrier protein] => Cis-dodec-5-enoyl-[acyl-carrier protein] (n-C12:1) + NAD+  (cytosol)
   Genes: AEQU_RS02240

44. 3-oxoacyl-[acyl-carrier-protein] synthase (n-C14:1), EC 2.3.1.41
   Cis-dodec-5-enoyl-[acyl-carrier protein] (n-C12:1) + H+ + Malonyl-[acyl-carrier protein] => 3-oxo-cis-myristol-7-eoyl-[acyl-carrier protein] + Acyl carrier protein + CO2  (cytosol)
   Genes: AEQU_RS02235 or fabF

45. 3-oxoacyl-[acyl-carrier-protein] reductase (n-C14:1), EC 1.1.1.100
   3-oxo-cis-myristol-7-eoyl-[acyl-carrier protein] + H+ + NADPH => (R)-3-hydroxy-cis-myristol-7-eoyl-[acyl-carrier protein] + NADP+  (cytosol)
   Genes: fabG or AEQU_RS07050 or ddr

46. 3-hydroxyacyl-[acyl-carrier-protein] dehydratase (n-C14:1), EC 4.2.1.61
   (R)-3-hydroxy-cis-myristol-7-eoyl-[acyl-carrier protein] => H2O + Trans-3-cis-7-myristoleoyl-[acyl-carrier protein]  (cytosol)
   Genes: WP_022739303.1

47. Enoyl-[acyl-carrier-protein] reductase (NADH) (n-C14:1), EC 1.3.1.9
   H+ + NADH + Trans-3-cis-7-myristoleoyl-[acyl-carrier protein] => NAD+ + Cis-tetradec-7-enoyl-[acyl-carrier protein] (n-C14:1)  (cytosol)
   Genes: AEQU_RS02240

48. 3-oxoacyl-[acyl-carrier-protein] synthase (n-C16:1), EC 2.3.1.41
   H+ + Malonyl-[acyl-carrier protein] + Cis-tetradec-7-enoyl-[acyl-carrier protein] (n-C14:1) => 3-oxo-cis-palm-9-eoyl-[acyl-carrier protein] + Acyl carrier protein + CO2  (cytosol)
   Genes: AEQU_RS02235 or fabF

49. 3-oxoacyl-[acyl-carrier-protein] reductase (n-C16:1), EC 1.1.1.100
   3-oxo-cis-palm-9-eoyl-[acyl-carrier protein] + H+ + NADPH => (R)-3-hydroxy-cis-palm-9-eoyl-[acyl-carrier protein] + NADP+  (cytosol)
   Genes: fabG or AEQU_RS07050 or ddr

50. 3-hydroxyacyl-[acyl-carrier-protein] dehydratase (n-C16:1), EC 4.2.1.61
   (R)-3-hydroxy-cis-palm-9-eoyl-[acyl-carrier protein] => H2O + Trans-3-cis-9-palmitoleoyl-[acyl-carrier protein]  (cytosol)
   Genes: WP_022739303.1

51. Enoyl-[acyl-carrier-protein] reductase (NADH) (n-C16:1), EC 1.3.1.9
   H+ + NADH + Trans-3-cis-9-palmitoleoyl-[acyl-carrier protein] => Cis-hexadec-9-enoyl-[acyl-carrier protein] (n-C16:1) + NAD+  (cytosol)
   Genes: AEQU_RS02240

52. D-alanine-D-alanine ligase (reversible), EC 6.3.2.4
   2 D-Alanine + ATP <=> ADP + D-Alanyl-D-alanine + H+ + Phosphate  (cytosol)
   Genes: AEQU_RS00045 or AEQU_RS10115

53. UDP-N-acetylmuramoyl-L-alanyl-D-glutamyl-meso-2,6-diaminopimeloyl-D-alanyl-D-alanine synthetase, EC 6.3.2.10
   D-Alanyl-D-alanine + ATP + UDP-N-acetylmuramoyl-L-alanyl-D-gamma-glutamyl-meso-2,6-diaminopimelate => ADP + H+ + Phosphate + UDP-N-acetylmuramoyl-L-alanyl-D-glutamyl-meso-2,6-diaminopimeloyl-D-alanyl-D-alanine  (cytosol)
   Genes: AEQU_RS07275

54. Phospho-N-acetylmuramoyl-pentapeptide-transferase (meso-2,6-diaminopimelate), EC 2.7.8.13
   Undecaprenyl phosphate + UDP-N-acetylmuramoyl-L-alanyl-D-glutamyl-meso-2,6-diaminopimeloyl-D-alanyl-D-alanine => Undecaprenyl-diphospho-N-acetylmuramoyl-L-alanyl-D-glutamyl-meso-2,6-diaminopimeloyl-D-alanyl-D-alanine + UMP  (cytosol)
   Genes: mraY

55. UDP-N-acetylglucosamine-N-acetylmuramyl-(pentapeptide)pyrophosphoryl-undecaprenol N-acetylglucosamine transferase, EC 2.4.1.227
   UDP-N-acetyl-D-glucosamine + Undecaprenyl-diphospho-N-acetylmuramoyl-L-alanyl-D-glutamyl-meso-2,6-diaminopimeloyl-D-alanyl-D-alanine => H+ + Undecaprenyl-diphospho-N-acetylmuramoyl-(N-acetylglucosamine)-L-ala-D-glu-meso-2,6-diaminopimeloyl-D-ala-D-ala + UDP  (cytosol)
   Genes: AEQU_RS04400 or murG

56. Fatty-acid-CoA ligase (decanoate transport via vectoral Co-A coupling)
   ATP [cytosol] + CoA [cytosol] + Decanoate (n-C10:0) [periplasm] + H+ [periplasm] => AMP [cytosol] + Decanoyl-CoA (n-C10:0CoA) [cytosol] + H+ [cytosol] + Diphosphate [cytosol]
   Genes: AEQU_RS04730

57. Fatty-acid-CoA ligase (dodecanoate transport via vectoral Co-A coupling)
   ATP [cytosol] + CoA [cytosol] + Dodecanoate (n-C12:0) [periplasm] + H+ [periplasm] => AMP [cytosol] + Dodecanoyl-CoA (n-C12:0CoA) [cytosol] + H+ [cytosol] + Diphosphate [cytosol]
   Genes: AEQU_RS04730

58. Fatty-acid-CoA ligase (tetradecanoate transport via vectoral Co-A coupling)
   ATP [cytosol] + CoA [cytosol] + H+ [periplasm] + Tetradecanoate (n-C14:0) [periplasm] => AMP [cytosol] + H+ [cytosol] + Diphosphate [cytosol] + Tetradecanoyl-CoA (n-C14:0CoA) [cytosol]
   Genes: AEQU_RS04730

59. Fatty-acid-CoA thioesterase (tetradecanoate), EC 3.1.2.2
   H2O + Tetradecanoyl-CoA (n-C14:0CoA) => CoA + H+ + Tetradecanoate (n-C14:0)  (cytosol)

60. Fatty-acid-CoA ligase (tetradecenoate transport via vectoral Co-A coupling)
   ATP [cytosol] + CoA [cytosol] + H+ [periplasm] + Tetradecenoate (n-C14:1) [periplasm] => AMP [cytosol] + H+ [cytosol] + Diphosphate [cytosol] + Tetradecenoyl-CoA (n-C14:1CoA) [cytosol]
   Genes: AEQU_RS04730

61. Fatty-acid-CoA thioesterase (tetradecenoate)
   H2O + Tetradecenoyl-CoA (n-C14:1CoA) => CoA + H+ + Tetradecenoate (n-C14:1)  (cytosol)

62. Fatty-acid-CoA ligase (hexadecanoate transport via vectoral Co-A coupling)
   ATP [cytosol] + CoA [cytosol] + H+ [periplasm] + Hexadecanoate (n-C16:0) [periplasm] => AMP [cytosol] + H+ [cytosol] + Palmitoyl-CoA (n-C16:0CoA) [cytosol] + Diphosphate [cytosol]
   Genes: AEQU_RS04730

63. Fatty-acid-CoA thioesterase (hexadecanoate), EC 3.1.2.22
   H2O + Palmitoyl-CoA (n-C16:0CoA) => CoA + H+ + Hexadecanoate (n-C16:0)  (cytosol)

64. Fatty-acid-CoA ligase (hexadecenoate transport via vectoral Co-A coupling)
   ATP [cytosol] + CoA [cytosol] + H+ [periplasm] + Hexadecenoate (n-C16:1) [periplasm] => AMP [cytosol] + H+ [cytosol] + Hexadecenoyl-CoA (n-C16:1CoA) [cytosol] + Diphosphate [cytosol]
   Genes: AEQU_RS04730

65. Fatty-acid-CoA thioesterase (hexadecenoate)
   H2O + Hexadecenoyl-CoA (n-C16:1CoA) => CoA + H+ + Hexadecenoate (n-C16:1)  (cytosol)

66. Fatty-acid-CoA ligase (octadecanoate transport via vectoral Co-A coupling)
   ATP [cytosol] + CoA [cytosol] + H+ [periplasm] + Octadecanoate (n-C18:0) [periplasm] => AMP [cytosol] + H+ [cytosol] + Diphosphate [cytosol] + Stearoyl-CoA (n-C18:0CoA) [cytosol]
   Genes: AEQU_RS04730

67. Fatty-acid-CoA thioesterase (octadecanoate), EC 3.1.2.2
   H2O + Stearoyl-CoA (n-C18:0CoA) => CoA + H+ + Octadecanoate (n-C18:0)  (cytosol)

68. Fatty-acid-CoA ligase (octadecenoate transport via vectoral Co-A coupling)
   ATP [cytosol] + CoA [cytosol] + H+ [periplasm] + Octadecenoate (n-C18:1) [periplasm] => AMP [cytosol] + H+ [cytosol] + Octadecenoyl-CoA (n-C18:1CoA) [cytosol] + Diphosphate [cytosol]
   Genes: AEQU_RS04730

69. Fatty-acid-CoA thioesterase (octadecenoate)
   H2O + Octadecenoyl-CoA (n-C18:1CoA) => CoA + H+ + Octadecenoate (n-C18:1)  (cytosol)

70. Fatty-acid-CoA ligase (hexanoate transport via vectoral Co-A coupling)
   ATP [cytosol] + CoA [cytosol] + H+ [periplasm] + Hexanoate (n-C6:0) [periplasm] => AMP [cytosol] + H+ [cytosol] + Hexanoyl-CoA (n-C6:0CoA) [cytosol] + Diphosphate [cytosol]
   Genes: AEQU_RS04730

71. Fatty-acid-CoA thioesterase (hexanoate)
   H2O + Hexanoyl-CoA (n-C6:0CoA) => CoA + H+ + Hexanoate (n-C6:0)  (cytosol)

72. Fatty-acid-CoA ligase (octanoate transport via vectoral Co-A coupling)
   ATP [cytosol] + CoA [cytosol] + H+ [periplasm] + Octanoate (n-C8:0) [periplasm] => AMP [cytosol] + H+ [cytosol] + Octanoyl-CoA (n-C8:0CoA) [cytosol] + Diphosphate [cytosol]
   Genes: AEQU_RS04730

73. Glucosamine-1-phosphate N-acetyltransferase, EC 2.3.1.157
   Acetyl-CoA + D-Glucosamine 1-phosphate => N-Acetyl-D-glucosamine 1-phosphate + CoA + H+  (cytosol)
   Genes: AEQU_RS03545 or glmU

74. UDP-N-acetylglucosamine diphosphorylase, EC 2.7.7.23
   N-Acetyl-D-glucosamine 1-phosphate + H+ + UTP => Diphosphate + UDP-N-acetyl-D-glucosamine  (cytosol)
   Genes: AEQU_RS03545 or glmU

75. UDP-N-acetylglucosamine 1-carboxyvinyltransferase, EC 2.5.1.7
   Phosphoenolpyruvate + UDP-N-acetyl-D-glucosamine => Phosphate + UDP-N-acetyl-3-O-(1-carboxyvinyl)-D-glucosamine  (cytosol)
   Genes: murA

76. UDP-N-acetylenolpyruvoylglucosamine reductase, EC 1.3.1.98
   H+ + NADPH + UDP-N-acetyl-3-O-(1-carboxyvinyl)-D-glucosamine => NADP+ + UDP-N-acetylmuramate  (cytosol)
   Genes: murB or murB

77. UDP-N-acetylmuramoyl-L-alanine synthetase, EC 6.3.2.8
   L-Alanine + ATP + UDP-N-acetylmuramate => ADP + H+ + Phosphate + UDP-N-acetylmuramoyl-L-alanine  (cytosol)
   Genes: murC

78. UDP-N-acetylmuramoyl-L-alanyl-D-glutamate synthetase, EC 6.3.2.9
   ATP + D-Glutamate + UDP-N-acetylmuramoyl-L-alanine => ADP + H+ + Phosphate + UDP-N-acetylmuramoyl-L-alanyl-D-glutamate  (cytosol)
   Genes: WP_041715246.1

79. UDP-N-acetylmuramoyl-L-alanyl-D-glutamyl-meso-2,6-diaminopimelate synthetase, EC 6.3.2.13
   Meso-2,6-Diaminoheptanedioate + ATP + UDP-N-acetylmuramoyl-L-alanyl-D-glutamate => ADP + H+ + Phosphate + UDP-N-acetylmuramoyl-L-alanyl-D-gamma-glutamyl-meso-2,6-diaminopimelate  (cytosol)
   Genes: AEQU_RS07280 or AEQU_RS10395

80. UTP-glucose-1-phosphate uridylyltransferase (irreversible), EC 2.7.7.9
   D-Glucose 1-phosphate + H+ + UTP => Diphosphate + UDPglucose  (cytosol)
   Genes: AEQU_RS02910 or AEQU_RS03545

81. Glutamine-fructose-6-phosphate transaminase, EC 2.6.1.16
   D-Fructose 6-phosphate + L-Glutamine => D-Glucosamine 6-phosphate + L-Glutamate  (cytosol)
   Genes: glmS

82. Phosphoglucosamine mutase, EC 5.4.2.10
   D-Glucosamine 1-phosphate <=> D-Glucosamine 6-phosphate  (cytosol)
   Genes: AEQU_RS01140

83. Glutamate racemase, EC 5.1.1.3
   D-Glutamate <=> L-Glutamate  (cytosol)
   Genes: murI

84. Murein D,D-carboxypeptidase (murein5px4p) (periplasm), EC 3.4.16.4
   H2O + Two disacharide linked murein units, pentapeptide crosslinked tetrapeptide (A2pm->D-ala) (middle of chain) => D-Alanine + Two disacharide linked murein units, tetrapeptide corsslinked tetrapeptide (A2pm->D-ala) (middle of chain)  (extracellular space)
   Genes: WP_084280865.1

85. Murein D,D-carboxypeptidase (murein5px4px4p) (periplasm), EC 3.4.16.4
   H2O + Three disacharide linked murein units (pentapeptide crosslinked tetrapeptide (A2pm->D-ala) tetrapeptide corsslinked tetrapeptide (A2pm->D-ala)) (middle of chain) => D-Alanine + Three disacharide linked murein units (tetrapeptide crosslinked tetrapeptide (A2pm->D-ala) & tetrapeptide corsslinked tetrapeptide (A2pm->D-ala)) (middle of chain)  (extracellular space)
   Genes: WP_084280865.1

86. Murein D,D-carboxypeptidase (murein5p5p) (periplasm), EC 3.4.16.4
   H2O + Two linked disacharide pentapeptide murein units (uncrosslinked, middle of chain) => D-Alanine + Two linked disacharide pentapeptide and tetrapeptide murein units (uncrosslinked, middle of chain)  (extracellular space)
   Genes: WP_084280865.1

87. Murein D,D-carboxypeptidase (murein5p4p) (periplasm), EC 3.4.16.4
   H2O + Two linked disacharide pentapeptide and tetrapeptide murein units (uncrosslinked, middle of chain) => D-Alanine + Two linked disacharide tetrapeptide murein units (uncrosslinked, middle of chain)  (extracellular space)
   Genes: WP_084280865.1

88. Murein D,D-carboxypeptidase (murein5p3p) (periplasm), EC 3.4.16.4
   H2O + Two linked disacharide pentapeptide and tripeptide murein units (uncrosslinked, middle of chain) => D-Alanine + Two linked disacharide tetrapeptide and tripeptide murein units (uncrosslinked, middle of chain)  (extracellular space)
   Genes: WP_084280865.1

89. Undecaprenyl-diphosphatase
   H2O + Undecaprenyl diphosphate => H+ + Phosphate + Undecaprenyl phosphate  (cytosol)
   Genes: AEQU_RS02335

Subsystem: Cell Envelope Biosynthesis